A KEGG organism pathway
Organism: Treponema pallidum subsp. pertenue SamoaD (Prokaryotes > Bacteria > Spirochaetota > Treponema)
Genes are placed on KEGG's reference pathway by orthology. The organism may not use every step.

[Genes]
- ddl (TPESAMD_0670): D-alanine--D-alanine ligase [K01921; EC 6.3.2.4]
- alr (TPESAMD_0681): alanine racemase [K01775; EC 5.1.1.1]
- murF (TPESAMD_0386): UDP-N-acetylmuramoyl-tripeptide--D-alanyl-D-alanine ligase [K01929; EC 6.3.2.10]
- mraY (TPESAMD_0345): phospho-N-acetylmuramoyl-pentapeptide-transferase [K01000; EC 2.7.8.13]
- murG (TPESAMD_0523): undecaprenyldiphospho-muramoylpentapeptide beta-N-acetylglucosaminyltransferase [K02563; EC 2.4.1.227]
- vanY (TPESAMD_0221): serine-type D-Ala-D-Ala carboxypeptidase [K07260; EC 3.4.17.14]

This pathway is Vancomycin resistance - Treponema pallidum subsp. pertenue SamoaD.
KEGG pathway tpm01502
Class: Human Diseases > Drug resistance: antimicrobial
